Organism: Mus musculus
Category: Metabolic
Propagated by homology from PW036885

Description
A triglyceride (TG, triacylglycerol, TAG, or triacylglyceride) is an ester derived from glycerol and three fatty acids. Triglycerides are the main constituents of body fat in humans and other animals, as well as vegetable fat. They are also present in the blood to enable the bidirectional transference of adipose fat and blood glucose from the liver, and are a major component of human skin oils. (Wikipedia) De novo biosynthesis of triglycerides is also known as the phosphatidic acid pathway, and it is mainly associated with the liver and adipose tissue. All membrane-localized enzymes are coloured dark green in the image. First, dihydroxyacetone phosphate (or glycerone phosphate) from glycolysis is used by the cytosolic enzyme glycerol-3-phosphate dehydrogenase [NAD(+)] to synthesize sn-glycerol 3-phosphate. Second, the mitochondrial outer membrane enzyme glycerol-3-phosphate acyltransferase esterifies an acyl-group to the sn-1 position of sn-glycerol 3-phosphate to form 1-acyl-sn-glycerol 3-phosphate (lysophosphatidic acid or LPA). The next three steps are localized to the endoplasmic reticulum membrane. The enzyme 1-acyl-sn-glycerol-3-phosphate acyltransferase converts LPA into phosphatidic acid (1,2-diacyl-sn-glycerol 3-phosphate) by esterifying an acyl-group to the sn-2 position of the glycerol backbone. Next, magnesium-dependent phosphatidate phosphatase catalyzes the conversion of phosphatidic acid into diacylglycerol. Last, the enzyme diacylglycerol O-acyltransferase synthesizes triacylglycerol from diacylglycerol and a fatty acyl-CoA.

Reactions among these elements
1. Dihydroxyacetone phosphate + NADH => Glycerol 3-phosphate + NAD; enzyme: Glycerol-3-phosphate dehydrogenase [NAD(+)], cytoplasmic (Gpd1)
2. Heneicosanoyl-CoA + Glycerol 3-phosphate => Coenzyme A + LysoPA(21:0/0:0); enzyme: Glycerol-3-phosphate acyltransferase (Gpam)
3. LysoPA(21:0/0:0) + Isotetracosanoyl-CoA => Coenzyme A + PA(21:0/i-24:0); enzyme: 1-Acyl-sn-glycerol-3-phosphate acyltransferase (Agpat2)
4. PA(21:0/i-24:0) + Water => DG(21:0/i-24:0/0:0) + Phosphate; enzyme: Phosphatidate phosphatase (Lpin1)
5. DG(21:0/i-24:0/0:0) + Lauroyl-CoA => TG(21:0/i-24:0/12:0) + Coenzyme A; enzyme: Diacylglycerol O-acyltransferase

Proteins
Glycerol-3-phosphate dehydrogenase [NAD(+)], cytoplasmic (Gpd1, P13707); Glycerol-3-phosphate dehydrogenase [NAD(+)], cytoplasmic (Gpd1, Q5DTS5); Glycerol-3-phosphate acyltransferase; 1-acyl-sn-glycerol-3-phosphate acyltransferase

Genes in the diagram
Gpam, Agpat1, Lpin1, Dgat1

Metabolites
Coenzyme A; DG(21:0/i-24:0/0:0); Dihydroxyacetone phosphate; Glycerol 3-phosphate; Heneicosanoyl-CoA; Hydrogen Ion; Isotetracosanoyl-CoA; Lauroyl-CoA; LysoPA(21:0/0:0); NAD; NADH; PA(21:0/i-24:0); Phosphate; TG(21:0/i-24:0/12:0); Water

Pathway: De Novo Triacylglycerol Biosynthesis TG(21:0/i-24:0/12:0) (PW143671)